. (ModelSEED/MicrobiomeNotebooks): Alanine, aspartate and glutamate metabolism
Organism: [Clostridium] saccharolyticum WM1
15 reactions and 26 genes.
The model file names no subsystems; reactions are grouped by the subsystem or pathway that their identifiers have in BiGG, VMH, KEGG or MetaCyc, so a group may be only a fragment of its pathway.

1. Carbon-dioxide:ammonia ligase (ADP-forming,carbamate-phosphorylating) (rxn00113_c0), EC 6.3.4.16, 6.3.4.16-
   H2O + 2 ATP + CO2 + NH3 => 2 ADP + Phosphate + 3 H+ + Carbamoylphosphate  (cytosol)
   Genes: CNGHJF_15015

2. L-Alanine:glyoxylate aminotransferase (rxn00272_c0), EC 2.6.1.44
   L-Alanine + Glyoxalate => Pyruvate + Glycine  (cytosol)

3. L-Alanine:2-oxoglutarate aminotransferase (rxn00191_c0), EC 2.6.1.2
   2-Oxoglutarate + L-Alanine <=> Pyruvate + L-Glutamate  (cytosol)
   Genes: CNGHJF_13330

4. L-glutamine:D-fructose-6-phosphate isomerase (deaminating) (rxn00555_c0), EC 2.6.1.16
   L-Glutamine + D-fructose-6-phosphate <=> L-Glutamate + D-Glucosamine phosphate  (cytosol)
   Genes: CNGHJF_10290

5. L-Glutamate:ammonia ligase (ADP-forming) (rxn00187_c0), EC 6.3.1.2
   ATP + NH3 + L-Glutamate => ADP + Phosphate + L-Glutamine + H+  (cytosol)
   Genes: CNGHJF_02450 or CNGHJF_06545 or CNGHJF_01445 or CNGHJF_02450

6. L-aspartate:L-glutamine amido-ligase (AMP-forming) (rxn00416_c0), EC 6.3.5.4
   H2O + ATP + L-Aspartate + L-Glutamine => PPi + AMP + L-Glutamate + 2 H+ + L-Asparagine  (cytosol)
   Genes: CNGHJF_06960

7. L-Glutamate:NADP+ oxidoreductase (deaminating) (rxn00184_c0), EC 1.4.1.3, 1.4.1.4
   H2O + NADP + L-Glutamate <=> NADPH + NH3 + 2-Oxoglutarate + H+  (cytosol)
   Genes: CNGHJF_21585 or CNGHJF_12655 or CNGHJF_12660 or CNGHJF_13135 or CNGHJF_17770 or CNGHJF_20140

8. L-Aspartate:2-oxoglutarate aminotransferase (rxn00260_c0), EC 2.6.1.1
   2-Oxoglutarate + L-Aspartate <=> L-Glutamate + Oxaloacetate  (cytosol)
   Genes: CNGHJF_01870 or CNGHJF_04945 or CNGHJF_05175 or CNGHJF_06490 or CNGHJF_13185 or CNGHJF_06490

9. L-Glutamate:NADP+ oxidoreductase (transaminating) (rxn00085_c0), EC 1.4.1.13
   NADP + 2 L-Glutamate <=> NADPH + 2-Oxoglutarate + L-Glutamine + H+  (cytosol)
   Genes: (CNGHJF_12660 or CNGHJF_13135 or CNGHJF_17770 or CNGHJF_20140) and CNGHJF_12655

10. L-Glutamine amidohydrolase (rxn00189_c0), EC 3.5.1.2, 3.5.1.38, 6.3.5.4
   H2O + L-Glutamine => NH3 + L-Glutamate  (cytosol)
   Genes: CNGHJF_06590 and CNGHJF_12725 and CNGHJF_06595

11. L-Asparagine amidohydrolase (rxn00342_c0), EC 3.5.1.1, 3.5.1.38
   H2O + L-Asparagine => NH3 + L-Aspartate  (cytosol)
   Genes: CNGHJF_02340

12. L-Aspartate:ammonia ligase (AMP-forming) (rxn00340_c0), EC 6.3.1.1, 6.3.5.4
   ATP + NH3 + L-Aspartate => PPi + AMP + 2 H+ + L-Asparagine  (cytosol)
   Genes: CNGHJF_01820

13. aspartate racemase (rxn00348_c0), EC 5.1.1.13
   L-Aspartate <=> D-Aspartate  (cytosol)
   Genes: CNGHJF_13385

14. L-Citrulline:L-aspartate ligase (AMP-forming) (rxn01434_c0), EC 6.3.4.5
   ATP + L-Aspartate + Citrulline => PPi + AMP + 2 H+ + L-Argininosuccinate  (cytosol)
   Genes: CNGHJF_16600

15. 2-(Nomega-L-arginino)succinate arginine-lyase (fumarate-forming) (rxn00802_c0), EC 4.3.2.1
   L-Argininosuccinate <=> L-Arginine + Fumarate  (cytosol)
   Genes: CNGHJF_04325

Genes: CNGHJF_06960, CNGHJF_13330, CNGHJF_04325, CNGHJF_01820, CNGHJF_10290, CNGHJF_13385, CNGHJF_02450, CNGHJF_06545, CNGHJF_01445, CNGHJF_15015, CNGHJF_06590, CNGHJF_12725, CNGHJF_06595, CNGHJF_21585, CNGHJF_12655, CNGHJF_12660, CNGHJF_13135, CNGHJF_17770, CNGHJF_20140, CNGHJF_01870, CNGHJF_04945, CNGHJF_05175, CNGHJF_06490, CNGHJF_13185, CNGHJF_16600, CNGHJF_02340